One subsystem of KBase model GCF_000014285.1, a genome-scale metabolic model of Granulibacter bethesdensis CGDNIH1: 7 reactions and 5 genes.
The model file names no subsystems; reactions are grouped by the subsystem or pathway that their identifiers have in BiGG, VMH, KEGG or MetaCyc, so a group may be only a fragment of its pathway.

1. Undecaprenyl-diphosphate phosphohydrolase, EC 3.6.1.27
   H2O + Bactoprenyl diphosphate → Phosphate + 2 H+ + Undecaprenylphosphate  (cytosol)
   Genes: GBCGDNIH1_RS04455
   KEGG R05627

2. UDPMurAc(oyl-L-Ala-D-gamma-Glu-L-Lys-D-Ala-D-Ala):undecaprenyl-phosphate phospho-N-acetylmuramoyl-pentapeptide-transferase, EC 2.7.8.13
   Undecaprenylphosphate + UDPMurAc(oyl-L-Ala-D-gamma-Glu-L-Lys-D-Ala-D-Ala) ⇌ UMP + MurAc(oyl-L-Ala-D-gamma-Glu-L-Lys-D-Ala-D-Ala)-diphospho- undecaprenol  (cytosol)
   Genes: GBCGDNIH1_RS02225
   KEGG R05629

3. UDP-N-acetylmuramoyl-L-alanyl-gamma-D-glutamyl-meso-2,6-diaminopimeloyl-D-alanyl-D-alanine:undecaprenyl-phosphate phospho-N-acetylmuramoyl-pentapeptide-transferase, EC 2.7.8.13
   Undecaprenylphosphate + UDP-N-acetylmuramoyl-L-alanyl-D-glutamyl-6-carboxy-L-lysyl-D-alanyl- D-alanine ⇌ UMP + Undecaprenyl-diphospho-N-acetylmuramoyl-L-alanyl-D-glutamyl-meso-2-6-diaminopimeloyl-D-alanyl-D-alanine  (cytosol)
   Genes: GBCGDNIH1_RS02225
   KEGG R05630

4. UDP-N-acetyl-D-glucosamine:undecaprenyl-diphospho-N-acetylmuramoyl-L-alanyl-gamma-D-glutamyl-meso-2,6-diaminopimeloyl-D-alanyl-D-alanine 4-beta-N-acetylglucosaminlytransferase, EC 2.4.1.227
   UDP-N-acetylglucosamine + Undecaprenyl-diphospho-N-acetylmuramoyl-L-alanyl-D-glutamyl-meso-2-6-diaminopimeloyl-D-alanyl-D-alanine ⇌ UDP + Undecaprenyl-diphospho-N-acetylmuramoyl--N-acetylglucosamine-L-ala-D-glu-meso-2-6-diaminopimeloyl-D-ala-D-ala  (cytosol)
   Genes: GBCGDNIH1_RS02210
   KEGG R05032

5. Undecaprenyl-diphospho-N-acetylmuramoyl-(N-acetylglucosamine)-, EC 6.3.1.2
   ATP + NH3 + Undecaprenyl-diphospho-N-acetylmuramoyl--N-acetylglucosamine-L-ala-D-glu-meso-2-6-diaminopimeloyl-D-ala-D-ala → ADP + Phosphate + H+ + Undecaprenyl-diphospho-N-acetylmuramoyl-(N-acetylglucosamine)-L-alanyl-D-glutaminyl-meso-2,6-diaminopimeloyl-D-alanyl-D-alanine  (cytosol)
   Genes: GBCGDNIH1_RS10665 and GBCGDNIH1_RS04915

6. UDP-N-acetyl-D-glucosamine:N-acetyl-alpha-D-muramyl(oyl-L-Ala-gamma-D-Glu-L-Lys-D-Ala-D-Ala)-diphosphoundecaprenol 4-beta-N-acetylglucosaminlytransferase, EC 2.4.1.227
   UDP-N-acetylglucosamine + MurAc(oyl-L-Ala-D-gamma-Glu-L-Lys-D-Ala-D-Ala)-diphospho- undecaprenol ⇌ UDP + Undecaprenyl-diphospho-N-acetylmuramoyl-(N-acetylglucosamine)-L-alanyl-gamma-D-glutamyl-L-lysyl-D-alanyl-D-alanine  (cytosol)
   Genes: GBCGDNIH1_RS02210
   KEGG R05662

7. Undecaprenyl-diphospho-N-acetylmuramoyl-(N-acetylglucosamine)-L-alanyl-gamma-D-glutamyl-L-lysyl-D-alanyl-D-alanine:ammonia ligase (ADP-forming), EC 6.3.5.-
   ATP + NH3 + Undecaprenyl-diphospho-N-acetylmuramoyl-(N-acetylglucosamine)-L-alanyl-gamma-D-glutamyl-L-lysyl-D-alanyl-D-alanine → ADP + Phosphate + H+ + Undecaprenyl-diphospho-N-acetylmuramoyl-(N-acetylglucosamine)-L-alanyl-D-isoglutaminyl-L-lysyl-D-alanyl-D-alanine  (cytosol)
   Genes: GBCGDNIH1_RS10665 and GBCGDNIH1_RS04915
   KEGG R05030

Subsystem: Peptidoglycan biosynthesis